Methylglyoxal Metabolism in Escherichia coli (genome 562.47714)
Subsystem of BiGGr 562_47714, a genome-scale metabolic model of Escherichia coli (genome 562.47714). It holds 9 reactions and 10 genes.
The model file names no subsystems; reactions are grouped by the subsystem or pathway that their identifiers have in BiGG, VMH, KEGG or MetaCyc, so a group may be only a fragment of its pathway.

- glycerone phosphate(2-) → methylglyoxal + phosphate in the cytosol. methylglyoxal synthase (EC 4.2.3.3), encoded by IGPJAEPD_01114.
- glutathionate(1-) + methylglyoxal → (R)-S-lactoylglutathionate(1-) in the cytosol. lactoylglutathione lyase (EC 4.4.1.5), encoded by IGPJAEPD_01807.
- H2O + (R)-S-lactoylglutathionate(1-) → glutathionate(1-) + hydron + (R)-lactate in the cytosol. hydroxyacylglutathione hydrolase (EC 3.1.2.6), encoded by IGPJAEPD_00210.
- hydron + methylglyoxal + NADPH(4-) → hydroxyacetone + NADP(3-) in the cytosol. aldose reductase (methylglyoxal) (EC 1.1.1, 1.1.1.-), encoded by IGPJAEPD_03164 or IGPJAEPD_00205 or IGPJAEPD_01938 or IGPJAEPD_03155.
- hydron + methylglyoxal + NADPH(4-) → (S)-lactaldehyde + NADP(3-) in the cytosol. L-Lactaldehyde:NADP+ 1-oxidoreductase (EC 1.1.1.283, 1.2.1.49), no gene assigned.
- hydron + methylglyoxal + NADH(2-) → (R)-lactaldehyde + NAD(1-) in the cytosol. D-Lactaldehyde:NAD+ 1-oxidoreductase (EC 1.1.1.78, 1.1.1.79), encoded by IGPJAEPD_04101.
- hydron + methylglyoxal + NADH(2-) → hydroxyacetone + NAD(1-) in the cytosol. aldose reductase (methylglyoxal) (nadh), encoded by IGPJAEPD_01929.
- H2O + methylglyoxal → hydron + (R)-lactate in the cytosol. glyoxalase III (EC 4.2.1.130), encoded by IGPJAEPD_02118.
- ammonioacetone + H2O + dioxygen → hydrogen peroxide + methylglyoxal + ammonium in the cytosol. Aminoacetone:oxygen oxidoreductase(deaminating)(flavin-containing) (EC 1.4.3.21, 1.4.3.4, 1.4.3.6), no gene assigned.

Genes: IGPJAEPD_01114, IGPJAEPD_01807, IGPJAEPD_02118, IGPJAEPD_00210, IGPJAEPD_03164, IGPJAEPD_00205, IGPJAEPD_01938, IGPJAEPD_03155, IGPJAEPD_04101, IGPJAEPD_01929